One subsystem of P1_F7 (Mvgnu/glyclact), a genome-scale metabolic model of an organism or community that the file does not name: 6 reactions and 2 genes.
The model file names no subsystems; reactions are grouped by the subsystem or pathway that their identifiers have in BiGG, VMH, KEGG or MetaCyc, so a group may be only a fragment of its pathway.

reaction | equation | compartment | EC | gene rule | PMID
L-2,3,4,5-tetrahydrodipicolinate N2-acetyltransferase | Acetyl-CoA + H2O + 2,3,4,5-Tetrahydrodipicolinate ⇌ CoA + N-Acetyl-L-2-amino-6-oxopimelate | cytosol | 2.3.1.-, 2.3.1.89 | GPOEDKCD_00941 | -
E N-acetyl-L,L-diaminopimelate aminotransferase | L-Glutamate + N-Acetyl-L-2-amino-6-oxopimelate ⇌ 2-Oxoglutarate + N6-Acetyl-LL-2,6-diaminoheptanedioate | cytosol | 2.6.1.- | - | -
AACT | Acetyl-CoA + 2-Oxoglutarate + H2O + 2 H+ ⇌ CoA + 2 Hydroxybutane 1 2 4 tricarboxylate C7H7O7 | cytosol | - | - | -
HCITI | 2 Hydroxybutane 1 2 4 tricarboxylate C7H7O7 ⇌ Homoisocitrate C7H7O7 | cytosol | - | - | -
HICITD | Homoisocitrate C7H7O7 + NAD+ ⇌ 2 Oxoadipate + CO2 + 3 H+ + NADH | cytosol | - | - | -
N-acetyl-L,L-diaminopimelate deacetylase | H2O + N6-Acetyl-LL-2,6-diaminoheptanedioate ⇌ LL-2,6-Diaminoheptanedioate + Acetate | cytosol | 3.5.1.47 | GPOEDKCD_03261 | -

Genes: GPOEDKCD_03261, GPOEDKCD_00941

Subsystem: Lysine biosynthesis